Arachidonic acid metabolism in Saccharomyces cerevisiae S288C
Subsystem of Model Exported from COBRA Toolbox (hongzhonglu/yeast_GEM_multi_omics_analysis), a genome-scale metabolic model of Saccharomyces cerevisiae S288C. It holds 6 reactions and 1 gene.

- H2O + leukotriene A4 <=> (5S,6S)-di-HETE in the cytoplasm. leukotriene A4 hydrolase, encoded by LAP2.
- H2O + leukotriene A4 <=> (5S,6S)-di-HETE in the cytoplasm. leukotriene A4 hydrolase, encoded by LAP2.
- H2O + leukotriene A4 <=> Delta(6)-trans,Delta(8)-cis-leukotriene B4 in the cytoplasm. leukotriene A4 hydrolase, encoded by LAP2.
- H2O + leukotriene A4 <=> Delta(6)-trans,Delta(8)-cis-leukotriene B4 in the cytoplasm. leukotriene A4 hydrolase, encoded by LAP2.
- H2O + leukotriene A4 <=> leukotriene B4 in the cytoplasm. leukotriene A4 hydrolase, encoded by LAP2.
- H2O + leukotriene A4 <=> leukotriene B4 in the cytoplasm. leukotriene A4 hydrolase, encoded by LAP2.